# Cardiolipin Biosynthesis CL(14:0/18:1(9Z)/20:3(11Z,14Z,17Z)/20:3(11Z,14Z,17Z)) (SMP0200961, PW202654)

Organism: Homo sapiens
Category: Metabolite Pathway / Metabolic

## Summary
Cardiolipin (CL) is an important component of the inner mitochondrial membrane where it constitutes about 20% of the total lipid composition. It is essential for the optimal function of numerous enzymes that are involved in mitochondrial energy metabolism (Wikipedia). Cardiolipin biosynthesis occurs mainly in the mitochondria, but there also exists an alternative synthesis route for CDP-diacylglycerol that takes place in the endoplasmic reticulum. This second route may supplement this pathway. All membrane-localized enzymes are coloured dark green in the image. First, dihydroxyacetone phosphate (or glycerone phosphate) from glycolysis is used by the cytosolic enzyme glycerol-3-phosphate dehydrogenase [NAD(+)] to synthesize sn-glycerol 3-phosphate. Second, the mitochondrial outer membrane enzyme glycerol-3-phosphate acyltransferase esterifies an acyl-group to the sn-1 position of sn-glycerol 3-phosphate to form 1-acyl-sn-glycerol 3-phosphate (lysophosphatidic acid or LPA). Third, the enzyme 1-acyl-sn-glycerol-3-phosphate acyltransferase converts LPA into phosphatidic acid (PA or 1,2-diacyl-sn-glycerol 3-phosphate) by esterifying an acyl-group to the sn-2 position of the glycerol backbone. PA is then transferred to the inner mitochondrial membrane to continue cardiolipin synthesis. Fourth, magnesium-dependent phosphatidate cytidylyltransferase catalyzes the conversion of PA into CDP-diacylglycerol. Fifth, CDP-diacylglycerol--glycerol-3-phosphate 3-phosphatidyltransferase synthesizes phosphatidylglycerophosphate (PGP). Sixth, phosphatidylglycerophosphatase and protein-tyrosine phosphatase dephosphorylates PGP to form phosphatidylglycerol (PG). Last, cardiolipin synthase catalyzes the synthesis of cardiolipin by transferring a phosphatidyl group from a second CDP-diacylglycerol to PG. It requires a divalent metal cation cofactor.

## Reactions among these elements
1. Dihydroxyacetone phosphate + NADH => Glycerol 3-phosphate + NAD; enzyme: Glycerol-3-phosphate dehydrogenase [NAD(+)], cytoplasmic (GPD1)
2. CDP-DG(14:0/18:1(9Z)) + Glycerol 3-phosphate => PGP(14:0/18:1(9Z)) + Cytidine monophosphate; enzyme: CDP-diacylglycerol--glycerol-3-phosphate 3-phosphatidyltransferase, mitochondrial
3. Tetradecanoyl-CoA  + Glycerol 3-phosphate => Coenzyme A + LysoPA(14:0/0:0); enzyme: Glycerol-3-phosphate acyltransferase (GPAM), glycerol-3-phosphate acyltransferase
4. LysoPA(14:0/0:0) + Oleoyl-CoA => Coenzyme A + PA(14:0/18:1(9Z)); enzyme: 1-Acyl-sn-glycerol-3-phosphate acyltransferase epsilon

## Proteins
Glycerol-3-phosphate dehydrogenase [NAD(+)], cytoplasmic (GPD1, P21695); 1-Acyl-sn-glycerol-3-phosphate acyltransferase epsilon (AGPAT5, Q9NUQ2); Phosphatidate cytidylyltransferase 2 (CDS2, O95674); CDP-diacylglycerol--glycerol-3-phosphate 3-phosphatidyltransferase, mitochondrial (PGS1, Q32NB8); Phosphatidylglycerophosphatase and protein-tyrosine phosphatase 1 (PTPMT1, Q8WUK0); Cardiolipin synthase (CRLS1, Q9UJA2); Glycerol-3-phosphate acyltransferase

## Genes in the diagram
GPAM

## Metabolites
CDP-DG(14:0/18:1(9Z)); Coenzyme A; Cytidine monophosphate; Cytidine triphosphate; Dihydroxyacetone phosphate; Glycerol 3-phosphate; Hydrogen Ion; LysoPA(14:0/0:0); NAD; NADH; Oleoyl-CoA; PA(14:0/18:1(9Z)); PG(16:0/16:0); PGP(14:0/18:1(9Z)); Phosphate; Pyrophosphate; Tetradecanoyl-CoA ; Water

## References
PMID 16678169, PMID 21173190, PMID 22409430, PMID 18238778, PMID 16460752, PMID 24549054, PMID 7772607, PMID 14702039, PMID 17974005